Transport, Golgi Apparatus in an organism or community that the file does not name
Subsystem of BC01_69 (blhansen/GEM_method_review), a genome-scale metabolic model of an organism or community that the file does not name. It holds 18 reactions and 5 genes.
The model file names no subsystems; reactions are grouped by the subsystem or pathway that their identifiers have in BiGG, VMH, KEGG or MetaCyc, so a group may be only a fragment of its pathway.

1. ceramide transport protein
   N-acylsphingosine [cytoplasm] <-> N-acylsphingosine [Golgi apparatus]
   Genes: HGNC:2205

2. choline phosphate intracellular transport
   choline phosphate(1-) [cytoplasm] <-> choline phosphate(1-) [Golgi apparatus]

3. CMP-Sia Golgi transport via CMP antiport
   CMP(2-) [Golgi apparatus] + CMP-N-acetyl-beta-neuraminate(2-) [cytoplasm] <-> CMP(2-) [cytoplasm] + CMP-N-acetyl-beta-neuraminate(2-) [Golgi apparatus]
   Genes: HGNC:11021

4. blood group intracellular transport
   Lea glycolipid [Golgi apparatus] <-> Lea glycolipid [cytoplasm]

5. blood group intracellular transport
   alpha-Neu5Ac-(2->3)-beta-D-Gal (1->4)-[alpha-L-Fuc-(1->3)]-beta-D-GlcNAc-(1->3)-beta-D-Gal-(1->4)-beta-D-Glc-(1<->1')-Cer [Golgi apparatus] <-> alpha-Neu5Ac-(2->3)-beta-D-Gal (1->4)-[alpha-L-Fuc-(1->3)]-beta-D-GlcNAc-(1->3)-beta-D-Gal-(1->4)-beta-D-Glc-(1<->1')-Cer [cytoplasm]

6. blood group intracellular transport
   alpha-L-Fuc-(1->2)-beta-D-Gal-(1->4)-[alpha-L-Fuc-(1->3)]-beta-D-GlcNAc-(1->3)-beta-D-Gal-(1->4)-beta-D-Glc-(1->1')-Cer [Golgi apparatus] <-> alpha-L-Fuc-(1->2)-beta-D-Gal-(1->4)-[alpha-L-Fuc-(1->3)]-beta-D-GlcNAc-(1->3)-beta-D-Gal-(1->4)-beta-D-Glc-(1->1')-Cer [cytoplasm]

7. blood group intracellular transport
   Leb glycolipid [Golgi apparatus] <-> Leb glycolipid [cytoplasm]

8. blood group intracellular transport
   Lacto-N-fucopentaosyl III ceramide [Golgi apparatus] <-> Lacto-N-fucopentaosyl III ceramide [cytoplasm]

9. galgluside hs intracellular transport
   beta-D-galactosyl-(1->4)-beta-D-glucosyl-(1<->1)-N-acylsphingosine [cytoplasm] <-> beta-D-galactosyl-(1->4)-beta-D-glucosyl-(1<->1)-N-acylsphingosine [Golgi apparatus]

10. GDP intracellular transport
   GDP(3-) [cytoplasm] <-> GDP(3-) [Golgi apparatus]

11. H2O transport, Golgi apparatus
   H2O [cytoplasm] <-> H2O [Golgi apparatus]

12. proton diffusion (Golgi)
   H+ [Golgi apparatus] <-> H+ [cytoplasm]

13. phosphate transport, Golgi apparatus
   phosphate [Golgi apparatus] -> phosphate [cytoplasm]

14. sphingomyelin intracellular transport
   sphingomyelin d18:1(1+) [cytoplasm] <-> sphingomyelin d18:1(1+) [Golgi apparatus]

15. UDP-Gal Golgi transport via CMP antiport
   UDP-D-galactose(2-) [cytoplasm] + UMP(2-) [Golgi apparatus] <-> UDP-D-galactose(2-) [Golgi apparatus] + UMP(2-) [cytoplasm]
   Genes: HGNC:11022

16. UDP-GlcNAc Golgi transport via CMP antiport
   UDP-N-acetyl-alpha-D-glucosamine(2-) [cytoplasm] + UMP(2-) [Golgi apparatus] <-> UDP-N-acetyl-alpha-D-glucosamine(2-) [Golgi apparatus] + UMP(2-) [cytoplasm]
   Genes: HGNC:20799

17. GDPFuc Golgi transport via CMP antiport
   GDP-L-fucose(2-) [cytoplasm] + GMP(2-) [Golgi apparatus] <-> GDP-L-fucose(2-) [Golgi apparatus] + GMP(2-) [cytoplasm]
   Genes: HGNC:20197

18. GMP transport (Golgi)
   GMP(2-) [cytoplasm] <-> GMP(2-) [Golgi apparatus]

Genes: HGNC:2205, HGNC:11021, HGNC:20197, HGNC:11022, HGNC:20799